# Fatty acid metabolism - Alteromonas macleodii Black Sea 11
KEGG pathway amk01212
Organism: Alteromonas macleodii Black Sea 11 (Prokaryotes > Bacteria > other Gammaproteobacteria > Alteromonas)
Genes are placed on KEGG's reference pathway by orthology. The organism may not use every step.
Class: Pathway map

Fatty acid biosynthesis, elongation (module M00083, complete in this genome):
1) Acetyl-[acyl-carrier protein] + Malonyl-[acyl-carrier protein] => Acetoacetyl-[acp]. Acetyl-[acyl-carrier protein] + Malonyl-[acyl-carrier protein] <=> Acetoacetyl-[acp] + CO2 + Acyl-carrier protein (R04355, EC 2.3.1.179, 2.3.1.41). Catalysed by 3-oxoacyl-[acyl-carrier-protein] synthase I: AMBLS11_11525; 3-oxoacyl-[acyl-carrier-protein] synthase II: AMBLS11_07905.
2) Acetoacetyl-[acp] => (3R)-3-Hydroxybutanoyl-[acyl-carrier protein]. (3R)-3-Hydroxybutanoyl-[acyl-carrier protein] + NADP+ <=> Acetoacetyl-[acp] + NADPH + H+ (R04533, EC 1.1.1.100). Catalysed by 3-oxoacyl-[acyl-carrier protein] reductase: AMBLS11_05675, AMBLS11_07895.
3) (3R)-3-Hydroxybutanoyl-[acyl-carrier protein] => But-2-enoyl-[acyl-carrier protein]. (3R)-3-Hydroxybutanoyl-[acyl-carrier protein] <=> But-2-enoyl-[acyl-carrier protein] + H2O (R04428, EC 4.2.1.59). Catalysed by 3-hydroxyacyl-[acyl-carrier protein] dehydratase / trans-2-decenoyl-[acyl-carrier protein] isomerase: AMBLS11_09415; 3-hydroxyacyl-[acyl-carrier-protein] dehydratase: fabZ (AMBLS11_04605).
4) But-2-enoyl-[acyl-carrier protein] => Butyryl-[acp]. Butyryl-[acp] + NAD+ <=> But-2-enoyl-[acyl-carrier protein] + NADH + H+ (R04429, EC 1.3.1.9). Catalysed by enoyl-[acyl-carrier protein] reductase / trans-2-enoyl-CoA reductase (NAD+): AMBLS11_15950.
5) Butyryl-[acp] + Malonyl-[acyl-carrier protein] => 3-Oxohexanoyl-[acp]. Butyryl-[acp] + Malonyl-[acyl-carrier protein] <=> 3-Oxohexanoyl-[acp] + CO2 + Acyl-carrier protein (R04952, EC 2.3.1.179, 2.3.1.41). Catalysed by 3-oxoacyl-[acyl-carrier-protein] synthase I: AMBLS11_11525; 3-oxoacyl-[acyl-carrier-protein] synthase II: AMBLS11_07905.
6) 3-Oxohexanoyl-[acp] => (3R)-3-Hydroxyhexanoyl-[acyl-carrier protein]. (3R)-3-Hydroxyhexanoyl-[acyl-carrier protein] + NADP+ <=> 3-Oxohexanoyl-[acp] + NADPH + H+ (R04953, EC 1.1.1.100). Catalysed by 3-oxoacyl-[acyl-carrier protein] reductase: AMBLS11_05675, AMBLS11_07895.
7) (3R)-3-Hydroxyhexanoyl-[acyl-carrier protein] => trans-Hex-2-enoyl-[acp]. (3R)-3-Hydroxyhexanoyl-[acyl-carrier protein] <=> trans-Hex-2-enoyl-[acp] + H2O (R04954, EC 4.2.1.59). Catalysed by 3-hydroxyacyl-[acyl-carrier protein] dehydratase / trans-2-decenoyl-[acyl-carrier protein] isomerase: AMBLS11_09415; 3-hydroxyacyl-[acyl-carrier-protein] dehydratase: fabZ.
8) trans-Hex-2-enoyl-[acp] => Hexanoyl-[acp]. Hexanoyl-[acp] + NAD+ <=> trans-Hex-2-enoyl-[acp] + NADH + H+ (R04955, EC 1.3.1.9). Catalysed by enoyl-[acyl-carrier protein] reductase / trans-2-enoyl-CoA reductase (NAD+): AMBLS11_15950.
9) Hexanoyl-[acp] + Malonyl-[acyl-carrier protein] => 3-Oxooctanoyl-[acp]. Hexanoyl-[acp] + Malonyl-[acyl-carrier protein] <=> 3-Oxooctanoyl-[acp] + CO2 + Acyl-carrier protein (R04957, EC 2.3.1.179, 2.3.1.41). Catalysed by 3-oxoacyl-[acyl-carrier-protein] synthase I: AMBLS11_11525; 3-oxoacyl-[acyl-carrier-protein] synthase II: AMBLS11_07905.
10) 3-Oxooctanoyl-[acp] => (3R)-3-Hydroxyoctanoyl-[acyl-carrier protein]. (3R)-3-Hydroxyoctanoyl-[acyl-carrier protein] + NADP+ <=> 3-Oxooctanoyl-[acp] + NADPH + H+ (R04536, EC 1.1.1.100). Catalysed by 3-oxoacyl-[acyl-carrier protein] reductase: AMBLS11_05675, AMBLS11_07895.
11) (3R)-3-Hydroxyoctanoyl-[acyl-carrier protein] => trans-Oct-2-enoyl-[acp]. (3R)-3-Hydroxyoctanoyl-[acyl-carrier protein] <=> trans-Oct-2-enoyl-[acp] + H2O (R04537, EC 4.2.1.59). Catalysed by 3-hydroxyacyl-[acyl-carrier protein] dehydratase / trans-2-decenoyl-[acyl-carrier protein] isomerase: AMBLS11_09415; 3-hydroxyacyl-[acyl-carrier-protein] dehydratase: fabZ.
12) trans-Oct-2-enoyl-[acp] => Octanoyl-[acp]. Octanoyl-[acp] + NAD+ <=> trans-Oct-2-enoyl-[acp] + NADH + H+ (R04958, EC 1.3.1.9). Catalysed by enoyl-[acyl-carrier protein] reductase / trans-2-enoyl-CoA reductase (NAD+): AMBLS11_15950.
13) Octanoyl-[acp] + Malonyl-[acyl-carrier protein] => 3-Oxodecanoyl-[acp]. Octanoyl-[acp] + Malonyl-[acyl-carrier protein] <=> 3-Oxodecanoyl-[acp] + CO2 + Acyl-carrier protein (R04960, EC 2.3.1.179, 2.3.1.41). Catalysed by 3-oxoacyl-[acyl-carrier-protein] synthase I: AMBLS11_11525; 3-oxoacyl-[acyl-carrier-protein] synthase II: AMBLS11_07905.
14) 3-Oxodecanoyl-[acp] => (3R)-3-Hydroxydecanoyl-[acyl-carrier protein]. (3R)-3-Hydroxydecanoyl-[acyl-carrier protein] + NADP+ <=> 3-Oxodecanoyl-[acp] + NADPH (R04534, EC 1.1.1.100). Catalysed by 3-oxoacyl-[acyl-carrier protein] reductase: AMBLS11_05675, AMBLS11_07895.
15) (3R)-3-Hydroxydecanoyl-[acyl-carrier protein] => trans-Dec-2-enoyl-[acp]. (3R)-3-Hydroxydecanoyl-[acyl-carrier protein] <=> trans-Dec-2-enoyl-[acp] + H2O (R04535, EC 4.2.1.59). Catalysed by 3-hydroxyacyl-[acyl-carrier protein] dehydratase / trans-2-decenoyl-[acyl-carrier protein] isomerase: AMBLS11_09415; 3-hydroxyacyl-[acyl-carrier-protein] dehydratase: fabZ.
16) trans-Dec-2-enoyl-[acp] => Decanoyl-[acp]. Decanoyl-[acp] + NAD+ <=> trans-Dec-2-enoyl-[acp] + NADH + H+ (R04961, EC 1.3.1.9). Catalysed by enoyl-[acyl-carrier protein] reductase / trans-2-enoyl-CoA reductase (NAD+): AMBLS11_15950.
17) Decanoyl-[acp] + Malonyl-[acyl-carrier protein] => 3-Oxododecanoyl-[acp]. Decanoyl-[acp] + Malonyl-[acyl-carrier protein] <=> 3-Oxododecanoyl-[acp] + CO2 + Acyl-carrier protein (R04963, EC 2.3.1.179, 2.3.1.41). Catalysed by 3-oxoacyl-[acyl-carrier-protein] synthase I: AMBLS11_11525; 3-oxoacyl-[acyl-carrier-protein] synthase II: AMBLS11_07905.
18) 3-Oxododecanoyl-[acp] => (3R)-3-Hydroxydodecanoyl-[acyl-carrier protein]. (3R)-3-Hydroxydodecanoyl-[acyl-carrier protein] + NADP+ <=> 3-Oxododecanoyl-[acp] + NADPH + H+ (R04964, EC 1.1.1.100). Catalysed by 3-oxoacyl-[acyl-carrier protein] reductase: AMBLS11_05675, AMBLS11_07895.
19) (3R)-3-Hydroxydodecanoyl-[acyl-carrier protein] => trans-Dodec-2-enoyl-[acp]. (3R)-3-Hydroxydodecanoyl-[acyl-carrier protein] <=> trans-Dodec-2-enoyl-[acp] + H2O (R04965, EC 4.2.1.59). Catalysed by 3-hydroxyacyl-[acyl-carrier protein] dehydratase / trans-2-decenoyl-[acyl-carrier protein] isomerase: AMBLS11_09415; 3-hydroxyacyl-[acyl-carrier-protein] dehydratase: fabZ.
20) trans-Dodec-2-enoyl-[acp] => Dodecanoyl-[acyl-carrier protein]. Dodecanoyl-[acyl-carrier protein] + NAD+ <=> trans-Dodec-2-enoyl-[acp] + NADH + H+ (R04724, EC 1.3.1.9). Catalysed by enoyl-[acyl-carrier protein] reductase / trans-2-enoyl-CoA reductase (NAD+): AMBLS11_15950.
21) Dodecanoyl-[acyl-carrier protein] + Malonyl-[acyl-carrier protein] => 3-Oxotetradecanoyl-[acp]. Dodecanoyl-[acyl-carrier protein] + Malonyl-[acyl-carrier protein] <=> 3-Oxotetradecanoyl-[acp] + CO2 + Acyl-carrier protein (R04726, EC 2.3.1.179, 2.3.1.41). Catalysed by 3-oxoacyl-[acyl-carrier-protein] synthase I: AMBLS11_11525; 3-oxoacyl-[acyl-carrier-protein] synthase II: AMBLS11_07905.
22) 3-Oxotetradecanoyl-[acp] => (3R)-3-Hydroxytetradecanoyl-[acyl-carrier protein]. (3R)-3-Hydroxytetradecanoyl-[acyl-carrier protein] + NADP+ <=> 3-Oxotetradecanoyl-[acp] + NADPH + H+ (R04566, EC 1.1.1.100). Catalysed by 3-oxoacyl-[acyl-carrier protein] reductase: AMBLS11_05675, AMBLS11_07895.
23) (3R)-3-Hydroxytetradecanoyl-[acyl-carrier protein] => trans-Tetradec-2-enoyl-[acp]. (3R)-3-Hydroxytetradecanoyl-[acyl-carrier protein] <=> trans-Tetradec-2-enoyl-[acp] + H2O (R04568, EC 4.2.1.59). Catalysed by 3-hydroxyacyl-[acyl-carrier protein] dehydratase / trans-2-decenoyl-[acyl-carrier protein] isomerase: AMBLS11_09415; 3-hydroxyacyl-[acyl-carrier-protein] dehydratase: fabZ.
24) trans-Tetradec-2-enoyl-[acp] => Tetradecanoyl-[acp]. Tetradecanoyl-[acp] + NAD+ <=> trans-Tetradec-2-enoyl-[acp] + NADH + H+ (R04966, EC 1.3.1.9). Catalysed by enoyl-[acyl-carrier protein] reductase / trans-2-enoyl-CoA reductase (NAD+): AMBLS11_15950.
25) Tetradecanoyl-[acp] + Malonyl-[acyl-carrier protein] => 3-Oxohexadecanoyl-[acp]. Tetradecanoyl-[acp] + Malonyl-[acyl-carrier protein] <=> 3-Oxohexadecanoyl-[acp] + CO2 + Acyl-carrier protein (R04968, EC 2.3.1.179, 2.3.1.41). Catalysed by 3-oxoacyl-[acyl-carrier-protein] synthase I: AMBLS11_11525; 3-oxoacyl-[acyl-carrier-protein] synthase II: AMBLS11_07905.
26) 3-Oxohexadecanoyl-[acp] => (3R)-3-Hydroxypalmitoyl-[acyl-carrier protein]. (3R)-3-Hydroxypalmitoyl-[acyl-carrier protein] + NADP+ <=> 3-Oxohexadecanoyl-[acp] + NADPH + H+ (R04543, EC 1.1.1.100). Catalysed by 3-oxoacyl-[acyl-carrier protein] reductase: AMBLS11_05675, AMBLS11_07895.
27) (3R)-3-Hydroxypalmitoyl-[acyl-carrier protein] => trans-Hexadec-2-enoyl-[acp]. (3R)-3-Hydroxypalmitoyl-[acyl-carrier protein] <=> trans-Hexadec-2-enoyl-[acp] + H2O (R04544, EC 4.2.1.59). Catalysed by 3-hydroxyacyl-[acyl-carrier protein] dehydratase / trans-2-decenoyl-[acyl-carrier protein] isomerase: AMBLS11_09415; 3-hydroxyacyl-[acyl-carrier-protein] dehydratase: fabZ.
28) trans-Hexadec-2-enoyl-[acp] => Hexadecanoyl-[acp]. Hexadecanoyl-[acp] + NAD+ <=> trans-Hexadec-2-enoyl-[acp] + NADH + H+ (R04969, EC 1.3.1.9). Catalysed by enoyl-[acyl-carrier protein] reductase / trans-2-enoyl-CoA reductase (NAD+): AMBLS11_15950.

beta-Oxidation (module M00087, complete in this genome):
1) Palmitoyl-CoA => trans-Hexadec-2-enoyl-CoA. Palmitoyl-CoA + FAD <=> trans-Hexadec-2-enoyl-CoA + FADH2 (R01279, EC 1.3.8.7, 1.3.99.-). Catalysed by acyl-CoA dehydrogenase: AMBLS11_00440, AMBLS11_10615; acyl-CoA dehydrogenase: fadE (AMBLS11_10030), AMBLS11_13265.
2) trans-Hexadec-2-enoyl-CoA <=> (S)-3-Hydroxyhexadecanoyl-CoA. (S)-3-Hydroxyhexadecanoyl-CoA <=> trans-Hexadec-2-enoyl-CoA + H2O (R04738, EC 4.2.1.17). Catalysed by 3-hydroxyacyl-CoA dehydrogenase / enoyl-CoA hydratase / 3-hydroxybutyryl-CoA epimerase: fadJ (AMBLS11_05865); 3-hydroxyacyl-CoA dehydrogenase / enoyl-CoA hydratase / 3-hydroxybutyryl-CoA epimerase / enoyl-CoA isomerase: fadB (AMBLS11_02585).
3) (S)-3-Hydroxyhexadecanoyl-CoA <=> 3-Oxopalmitoyl-CoA. (S)-3-Hydroxyhexadecanoyl-CoA + NAD+ <=> 3-Oxopalmitoyl-CoA + NADH + H+ (R04737, EC 1.1.1.35). Catalysed by 3-hydroxyacyl-CoA dehydrogenase / enoyl-CoA hydratase / 3-hydroxybutyryl-CoA epimerase: fadJ; 3-hydroxyacyl-CoA dehydrogenase / enoyl-CoA hydratase / 3-hydroxybutyryl-CoA epimerase / enoyl-CoA isomerase: fadB; 3-hydroxyacyl-CoA dehydrogenase: AMBLS11_07980.
4) 3-Oxopalmitoyl-CoA <=> Tetradecanoyl-CoA + Acetyl-CoA. Tetradecanoyl-CoA + Acetyl-CoA <=> CoA + 3-Oxopalmitoyl-CoA (R03991, EC 2.3.1.16). Catalysed by acetyl-CoA acyltransferase: AMBLS11_07985, fadA (AMBLS11_02580), fadI (AMBLS11_05860).
5) Tetradecanoyl-CoA => trans-Tetradec-2-enoyl-CoA. Tetradecanoyl-CoA + FAD <=> trans-Tetradec-2-enoyl-CoA + FADH2 (R03990, EC 1.3.8.7, 1.3.99.-). Catalysed by acyl-CoA dehydrogenase: AMBLS11_00440, AMBLS11_10615; acyl-CoA dehydrogenase: fadE, AMBLS11_13265.
6) trans-Tetradec-2-enoyl-CoA <=> (S)-3-Hydroxytetradecanoyl-CoA. (S)-3-Hydroxytetradecanoyl-CoA <=> trans-Tetradec-2-enoyl-CoA + H2O (R04740, EC 4.2.1.17). Catalysed by 3-hydroxyacyl-CoA dehydrogenase / enoyl-CoA hydratase / 3-hydroxybutyryl-CoA epimerase: fadJ; 3-hydroxyacyl-CoA dehydrogenase / enoyl-CoA hydratase / 3-hydroxybutyryl-CoA epimerase / enoyl-CoA isomerase: fadB.
7) (S)-3-Hydroxytetradecanoyl-CoA <=> 3-Oxotetradecanoyl-CoA. (S)-3-Hydroxytetradecanoyl-CoA + NAD+ <=> 3-Oxotetradecanoyl-CoA + NADH (R04739, EC 1.1.1.35). Catalysed by 3-hydroxyacyl-CoA dehydrogenase / enoyl-CoA hydratase / 3-hydroxybutyryl-CoA epimerase: fadJ; 3-hydroxyacyl-CoA dehydrogenase / enoyl-CoA hydratase / 3-hydroxybutyryl-CoA epimerase / enoyl-CoA isomerase: fadB; 3-hydroxyacyl-CoA dehydrogenase: AMBLS11_07980.
8) 3-Oxotetradecanoyl-CoA <=> Lauroyl-CoA + Acetyl-CoA. Lauroyl-CoA + Acetyl-CoA <=> CoA + 3-Oxotetradecanoyl-CoA (R03858, EC 2.3.1.16). Catalysed by acetyl-CoA acyltransferase: AMBLS11_07985, fadA, fadI.
9) Lauroyl-CoA => 2-trans-Dodecenoyl-CoA. Lauroyl-CoA + FAD <=> 2-trans-Dodecenoyl-CoA + FADH2 (R03857, EC 1.3.8.7, 1.3.99.-). Catalysed by acyl-CoA dehydrogenase: AMBLS11_00440, AMBLS11_10615; acyl-CoA dehydrogenase: fadE, AMBLS11_13265.
10) 2-trans-Dodecenoyl-CoA <=> (S)-3-Hydroxydodecanoyl-CoA. (S)-3-Hydroxydodecanoyl-CoA <=> 2-trans-Dodecenoyl-CoA + H2O (R04170, EC 4.2.1.17). Catalysed by 3-hydroxyacyl-CoA dehydrogenase / enoyl-CoA hydratase / 3-hydroxybutyryl-CoA epimerase: fadJ; 3-hydroxyacyl-CoA dehydrogenase / enoyl-CoA hydratase / 3-hydroxybutyryl-CoA epimerase / enoyl-CoA isomerase: fadB.
11) (S)-3-Hydroxydodecanoyl-CoA <=> 3-Oxododecanoyl-CoA. (S)-3-Hydroxydodecanoyl-CoA + NAD+ <=> 3-Oxododecanoyl-CoA + NADH + H+ (R04741, EC 1.1.1.35). Catalysed by 3-hydroxyacyl-CoA dehydrogenase / enoyl-CoA hydratase / 3-hydroxybutyryl-CoA epimerase: fadJ; 3-hydroxyacyl-CoA dehydrogenase / enoyl-CoA hydratase / 3-hydroxybutyryl-CoA epimerase / enoyl-CoA isomerase: fadB; 3-hydroxyacyl-CoA dehydrogenase: AMBLS11_07980.
12) 3-Oxododecanoyl-CoA <=> Decanoyl-CoA + Acetyl-CoA. Decanoyl-CoA + Acetyl-CoA <=> CoA + 3-Oxododecanoyl-CoA (R04742, EC 2.3.1.16). Catalysed by acetyl-CoA acyltransferase: AMBLS11_07985, fadA, fadI.
13) Decanoyl-CoA => trans-Dec-2-enoyl-CoA. Decanoyl-CoA + FAD <=> trans-Dec-2-enoyl-CoA + FADH2 (R04754, EC 1.3.8.7, 1.3.99.-). Catalysed by acyl-CoA dehydrogenase: AMBLS11_00440, AMBLS11_10615; acyl-CoA dehydrogenase: fadE, AMBLS11_13265.
14) trans-Dec-2-enoyl-CoA <=> (S)-Hydroxydecanoyl-CoA. (S)-Hydroxydecanoyl-CoA <=> trans-Dec-2-enoyl-CoA + H2O (R04744, EC 4.2.1.17). Catalysed by 3-hydroxyacyl-CoA dehydrogenase / enoyl-CoA hydratase / 3-hydroxybutyryl-CoA epimerase: fadJ; 3-hydroxyacyl-CoA dehydrogenase / enoyl-CoA hydratase / 3-hydroxybutyryl-CoA epimerase / enoyl-CoA isomerase: fadB.
15) (S)-Hydroxydecanoyl-CoA <=> 3-Oxodecanoyl-CoA. (S)-Hydroxydecanoyl-CoA + NAD+ <=> 3-Oxodecanoyl-CoA + NADH + H+ (R04743, EC 1.1.1.35). Catalysed by 3-hydroxyacyl-CoA dehydrogenase: AMBLS11_07980.
16) 3-Oxodecanoyl-CoA <=> Octanoyl-CoA + Acetyl-CoA. Octanoyl-CoA + Acetyl-CoA <=> CoA + 3-Oxodecanoyl-CoA (R03778, EC 2.3.1.16). Catalysed by acetyl-CoA acyltransferase: AMBLS11_07985, fadA, fadI.
17) Octanoyl-CoA => trans-Oct-2-enoyl-CoA. Octanoyl-CoA + FAD <=> trans-Oct-2-enoyl-CoA + FADH2 (R03777, EC 1.3.8.7, 1.3.99.-). Catalysed by acyl-CoA dehydrogenase: AMBLS11_00440, AMBLS11_10615; acyl-CoA dehydrogenase: fadE, AMBLS11_13265.
18) trans-Oct-2-enoyl-CoA <=> (S)-3-Hydroxyoctanoyl-CoA. (S)-3-Hydroxyoctanoyl-CoA <=> trans-Oct-2-enoyl-CoA + H2O (R04746, EC 4.2.1.17). Catalysed by 3-hydroxyacyl-CoA dehydrogenase / enoyl-CoA hydratase / 3-hydroxybutyryl-CoA epimerase: fadJ; 3-hydroxyacyl-CoA dehydrogenase / enoyl-CoA hydratase / 3-hydroxybutyryl-CoA epimerase / enoyl-CoA isomerase: fadB.
19) (S)-3-Hydroxyoctanoyl-CoA <=> 3-Oxooctanoyl-CoA. (S)-3-Hydroxyoctanoyl-CoA + NAD+ <=> 3-Oxooctanoyl-CoA + NADH + H+ (R04745, EC 1.1.1.35). Catalysed by 3-hydroxyacyl-CoA dehydrogenase / enoyl-CoA hydratase / 3-hydroxybutyryl-CoA epimerase: fadJ; 3-hydroxyacyl-CoA dehydrogenase / enoyl-CoA hydratase / 3-hydroxybutyryl-CoA epimerase / enoyl-CoA isomerase: fadB; 3-hydroxyacyl-CoA dehydrogenase: AMBLS11_07980.
20) 3-Oxooctanoyl-CoA <=> Hexanoyl-CoA + Acetyl-CoA. Hexanoyl-CoA + Acetyl-CoA <=> CoA + 3-Oxooctanoyl-CoA (R04747, EC 2.3.1.16). Catalysed by acetyl-CoA acyltransferase: AMBLS11_07985, fadA, fadI.
21) Hexanoyl-CoA => trans-Hex-2-enoyl-CoA. Hexanoyl-CoA + FAD <=> trans-Hex-2-enoyl-CoA + FADH2 (R04751, EC 1.3.8.7, 1.3.99.-). Catalysed by acyl-CoA dehydrogenase: AMBLS11_00440, AMBLS11_10615; acyl-CoA dehydrogenase: fadE, AMBLS11_13265.
22) trans-Hex-2-enoyl-CoA <=> (S)-Hydroxyhexanoyl-CoA. (S)-Hydroxyhexanoyl-CoA <=> trans-Hex-2-enoyl-CoA + H2O (R04749, EC 4.2.1.17). Catalysed by 3-hydroxyacyl-CoA dehydrogenase / enoyl-CoA hydratase / 3-hydroxybutyryl-CoA epimerase: fadJ; 3-hydroxyacyl-CoA dehydrogenase / enoyl-CoA hydratase / 3-hydroxybutyryl-CoA epimerase / enoyl-CoA isomerase: fadB.
23) (S)-Hydroxyhexanoyl-CoA <=> 3-Oxohexanoyl-CoA. (S)-Hydroxyhexanoyl-CoA + NAD+ <=> 3-Oxohexanoyl-CoA + NADH + H+ (R04748, EC 1.1.1.35). Catalysed by 3-hydroxyacyl-CoA dehydrogenase / enoyl-CoA hydratase / 3-hydroxybutyryl-CoA epimerase: fadJ; 3-hydroxyacyl-CoA dehydrogenase / enoyl-CoA hydratase / 3-hydroxybutyryl-CoA epimerase / enoyl-CoA isomerase: fadB; 3-hydroxyacyl-CoA dehydrogenase: AMBLS11_07980.
24) 3-Oxohexanoyl-CoA <=> Butanoyl-CoA + Acetyl-CoA. Acetyl-CoA + Butanoyl-CoA <=> CoA + 3-Oxohexanoyl-CoA (R01177, EC 2.3.1.16, 2.3.1.9). Catalysed by acetyl-CoA C-acetyltransferase: AMBLS11_07660, AMBLS11_07985; acetyl-CoA acyltransferase: AMBLS11_07985, fadA, fadI.
25) Butanoyl-CoA <=> Crotonoyl-CoA. Butanoyl-CoA + FAD <=> FADH2 + Crotonoyl-CoA (R01175, EC 1.3.8.7, 1.3.99.-). Catalysed by acyl-CoA dehydrogenase: AMBLS11_00440, AMBLS11_10615; acyl-CoA dehydrogenase: fadE, AMBLS11_13265.
26) Crotonoyl-CoA <=> (S)-3-Hydroxybutanoyl-CoA. (S)-3-Hydroxybutanoyl-CoA <=> Crotonoyl-CoA + H2O (R03026, EC 4.2.1.17). Catalysed by 3-hydroxyacyl-CoA dehydrogenase / enoyl-CoA hydratase / 3-hydroxybutyryl-CoA epimerase: fadJ; 3-hydroxyacyl-CoA dehydrogenase / enoyl-CoA hydratase / 3-hydroxybutyryl-CoA epimerase / enoyl-CoA isomerase: fadB.
27) (S)-3-Hydroxybutanoyl-CoA <=> Acetoacetyl-CoA. (S)-3-Hydroxybutanoyl-CoA + NAD+ <=> Acetoacetyl-CoA + NADH + H+ (R01975, EC 1.1.1.35). Catalysed by 3-hydroxyacyl-CoA dehydrogenase / enoyl-CoA hydratase / 3-hydroxybutyryl-CoA epimerase: fadJ; 3-hydroxyacyl-CoA dehydrogenase / enoyl-CoA hydratase / 3-hydroxybutyryl-CoA epimerase / enoyl-CoA isomerase: fadB; 3-hydroxyacyl-CoA dehydrogenase: AMBLS11_07980.
28) Acetoacetyl-CoA <=> Acetyl-CoA. 2 Acetyl-CoA <=> CoA + Acetoacetyl-CoA (R00238, EC 2.3.1.16, 2.3.1.9). Catalysed by acetyl-CoA C-acetyltransferase: AMBLS11_07660, AMBLS11_07985; acetyl-CoA acyltransferase: AMBLS11_07985, fadA, fadI.

Fatty acid biosynthesis, initiation (module M00082, complete in this genome):
1) Acetyl-CoA => Malonyl-CoA. ATP + Acetyl-CoA + HCO3- <=> ADP + Orthophosphate + Malonyl-CoA (R00742, EC 6.4.1.2). Catalysed by acetyl-CoA carboxylase, biotin carboxylase subunit: AMBLS11_18080; acetyl-CoA carboxylase carboxyl transferase subunit alpha: AMBLS11_04630; acetyl-CoA carboxylase carboxyl transferase subunit beta: AMBLS11_11480; acetyl-CoA carboxylase biotin carboxyl carrier protein: AMBLS11_18075.
2) Malonyl-CoA => Malonyl-[acyl-carrier protein]. Malonyl-CoA + Acyl-carrier protein <=> CoA + Malonyl-[acyl-carrier protein] (R01626, EC 2.3.1.39). Catalysed by [acyl-carrier-protein] S-malonyltransferase: AMBLS11_07890.
3) From the substrate of step 1: Acetyl-CoA => Acetyl-[acyl-carrier protein]. Reaction R01624. No gene is listed for this step.
4) Acetyl-[acyl-carrier protein] + Malonyl-[acyl-carrier protein] => Acetoacetyl-[acp]. Reaction R04355 (AMBLS11_11525, AMBLS11_07905), as in step 1 of module M00083.
  Alternative to steps 3-4: Acetyl-CoA + Malonyl-[acyl-carrier protein] => Acetoacetyl-[acp]. Acetyl-CoA + Malonyl-[acyl-carrier protein] <=> Acetoacetyl-[acp] + CoA + CO2 (R10707, EC 2.3.1.180). Catalysed by 3-oxoacyl-[acyl-carrier-protein] synthase III: AMBLS11_07885.

Further reactions:
  Hexadecanoic acid => Palmitoyl-CoA. ATP + Hexadecanoic acid + CoA <=> AMP + Palmitoyl-CoA + Diphosphate (R01280, EC 6.2.1.3). Catalysed by long-chain-fatty-acid---CoA ligase: AMBLS11_03280, AMBLS11_10815, AMBLS11_11530, AMBLS11_11725.
  Hexadecanoyl-[acp] => 3-Oxostearoyl-[acp]. Hexadecanoyl-[acp] + Malonyl-[acyl-carrier protein] <=> 3-Oxostearoyl-[acp] + Acyl-carrier protein + CO2 (R07762, EC 2.3.1.179, 2.3.1.41). Catalysed by 3-oxoacyl-[acyl-carrier-protein] synthase I: AMBLS11_11525; 3-oxoacyl-[acyl-carrier-protein] synthase II: AMBLS11_07905.
  3-Oxostearoyl-[acp] => (3R)-3-Hydroxyoctadecanoyl-[acyl-carrier protein]. 3-Oxostearoyl-[acp] + NADPH + H+ <=> (3R)-3-Hydroxyoctadecanoyl-[acyl-carrier protein] + NADP+ (R07763, EC 1.1.1.100). Catalysed by 3-oxoacyl-[acyl-carrier protein] reductase: AMBLS11_05675, AMBLS11_07895.
  (3R)-3-Hydroxyoctadecanoyl-[acyl-carrier protein] => (2E)-Octadecenoyl-[acp]. (3R)-3-Hydroxyoctadecanoyl-[acyl-carrier protein] <=> (2E)-Octadecenoyl-[acp] + H2O (R07764, EC 2.3.1.-, 4.2.1.-). Catalysed by 3-hydroxyacyl-[acyl-carrier-protein] dehydratase: fabZ.
  Links Stearoyl-CoA and Oleoyl-CoA. Stearoyl-CoA + 2 Ferrocytochrome b5 + Oxygen + 2 H+ <=> Oleoyl-CoA + 2 Ferricytochrome b5 + 2 H2O (R02222, EC 1.14.19.1). Catalysed by stearoyl-CoA desaturase (Delta-9 desaturase): AMBLS11_15535.
  Links Stearoyl-CoA and Oleoyl-CoA. Stearoyl-CoA + NADPH + H+ + Oxygen <=> Oleoyl-CoA + NADP+ + 2 H2O (R12048, EC 1.14.19.-). Catalysed by NADPH-dependent stearoyl-CoA 9-desaturase: AMBLS11_05505; stearoyl-CoA 9-desaturase NADPH oxidoreductase: AMBLS11_05510.

Modules complete in this genome:
  beta-Oxidation, acyl-CoA synthesis (M00086)
  Fatty acid biosynthesis, initiation (M00082)
  Fatty acid biosynthesis, elongation (M00083)
  beta-Oxidation (M00087)
